Proline Synthesis in Bacillus anthracis str. 'Ames Ancestor'
Subsystem of Bacillus anthracis str. 'Ames Ancestor' SEED model (ModelSEED/ProjectNotebooks), a genome-scale metabolic model of Bacillus anthracis str. 'Ames Ancestor'. It holds 4 reactions and 7 genes.

1. ATP:L-glutamate 5-phosphotransferase (rxn00179), EC 2.7.2.11
   ATP + L-Glutamate + H+ ⇌ ADP + L-Glutamyl 5-phosphate  (cytosol)
   Genes: peg.3060

2. L-Glutamate-5-semialdehyde:NADP+ 5-oxidoreductase (phosphorylationg) (rxn02373), EC 1.2.1.41
   NADPH + L-Glutamyl 5-phosphate → NADP + Phosphate + L-Glutamate5-semialdehyde  (cytosol)
   Genes: peg.3059

3. L-Proline:NAD+ 5-oxidoreductase (rxn00929), EC 1.5.1.2
   NAD + L-Proline ⇌ NADH + H+ + 1-Pyrroline-5-carboxylate  (cytosol)
   Genes: (peg.3061) or (peg.3198) or (peg.4324) or (peg.496)

4. L-Proline:NADP+ 5-oxidoreductase (rxn00931), EC 1.5.1.2
   NADP + L-Proline ⇌ NADPH + H+ + 1-Pyrroline-5-carboxylate  (cytosol)
   Genes: (peg.3061) or (peg.3198) or (peg.4324) or (peg.4510) or (peg.496)

Genes: peg.3060, peg.3061, peg.3198, peg.4324, peg.496, peg.4510, peg.3059